Transport in Corynebacterium coyleae DSM 44184
Subsystem of EMBL GEMs Corynebacterium coyleae DSM 44184, a genome-scale metabolic model of Corynebacterium coyleae DSM 44184. It holds 61 reactions and 51 genes.
The model file names no subsystems; reactions are grouped by the subsystem or pathway that their identifiers have in BiGG, VMH, KEGG or MetaCyc, so a group may be only a fragment of its pathway.

1. 2 Phosphoglycolate transport inout via proton symport (2PGLYCt6)
   H+ [extracellular space] + 2-Phosphoglycolate [extracellular space] <-> 2-Phosphoglycolate [cytosol] + H+ [cytosol]

2. ACYSBMNt
   Acetyl-cystine-bimane [cytosol] <-> Acetyl-cystine-bimane [extracellular space]

3. Agmatine/putrescine antiporter (periplasm) (AGMPTRCtpp)
   Putrescine [cytosol] + Agmatine [periplasm] <-> Agmatine [cytosol] + Putrescine [periplasm]
   Genes: I6L55_RS09135 [WP_070451137_1]

4. L asparagine reversible transport via proton symport (ASNt2r)
   L-Asparagine [extracellular space] + H+ [extracellular space] <-> L-Asparagine [cytosol] + H+ [cytosol]
   Genes: I6L55_RS12035 [WP_083279407_1]

5. Beta Alanine transport in via proton symport (BALAt2r)
   Beta-Alanine [extracellular space] + H+ [extracellular space] -> Beta-Alanine [cytosol] + H+ [cytosol]
   Genes: I6L55_RS09660 [WP_092102151_1] or I6L55_RS09665 [WP_092103050_1]

6. BMNt
   Bimane [cytosol] <-> Bimane [extracellular space]

7. R R  butanediol transport (BTDt_RR)
   R R 2 3 Butanediol [cytosol] <-> R R 2 3 Butanediol [extracellular space]

8. Cadmium transport out via ABC system (CD2abc1), EC 3.6.3.46
   ATP [cytosol] + Cadmium [cytosol] + H2O [cytosol] -> ADP [cytosol] + H+ [cytosol] + Phosphate [cytosol] + Cadmium [extracellular space]
   Genes: I6L55_RS07360 [WP_070614305_1]

9. Cadminum transport out via antiport (CD2t4)
   Cadmium [cytosol] + H+ [extracellular space] + Potassium [extracellular space] -> H+ [cytosol] + Potassium [cytosol] + Cadmium [extracellular space]
   Genes: I6L55_RS10385 [WP_070423026_1]

10. Citrate transport in via Zn complex (CITt15)
   Citrate [extracellular space] + H+ [extracellular space] + Zinc [extracellular space] -> Citrate [cytosol] + H+ [cytosol] + Zinc [cytosol]

11. Chloride transport via proton antiport (2:1) (periplasm) (CLt3r_2)
   H+ [cytosol] + 2 Chloride [extracellular space] <-> 2 Chloride [cytosol] + H+ [extracellular space]

12. CMP transport inout via proton symport (CMPt6)
   CMP [extracellular space] + H+ [extracellular space] <-> CMP [cytosol] + H+ [cytosol]

13. Cytidine transport in via proton symport (CYTDt2)
   Cytidine [extracellular space] + H+ [extracellular space] -> Cytidine [cytosol] + H+ [cytosol]

14. D-alanine transport via proton symport (DALAt2r)
   D-Alanine [extracellular space] + H+ [extracellular space] <-> D-Alanine [cytosol] + H+ [cytosol]
   Genes: I6L55_RS00530 [WP_070840551_1] or I6L55_RS02430 [WP_092100596_1] or I6L55_RS03915 [WP_092100887_1]

15. Dodecanoate transport via proton symport (DDCAt2pp)
   Dodecanoate (n-C12:0) [periplasm] + H+ [periplasm] -> Dodecanoate (n-C12:0) [cytosol] + H+ [cytosol]

16. Dipeptide transport via ABC system  cgly (DIPEPabc15)
   ATP [cytosol] + H2O [cytosol] + Cys-Gly [extracellular space] -> ADP [cytosol] + Cys-Gly [cytosol] + H+ [cytosol] + Phosphate [cytosol]
   Genes: I6L55_RS09585 [WP_070421616_1] and I6L55_RS09535 [WP_070614097_1] and I6L55_RS09575 [WP_070819856_1] and I6L55_RS09580 [WP_092103045_1]

17. D-serine transport via proton symport (DSERt2)
   H+ [extracellular space] + D-Serine [extracellular space] <-> H+ [cytosol] + D-Serine [cytosol]
   Genes: I6L55_RS02430 [WP_092100596_1]

18. Iron (II) transport via ABC system (FE2abc)
   ATP [cytosol] + H2O [cytosol] + Fe2+ [extracellular space] -> ADP [cytosol] + Fe2+ [cytosol] + H+ [cytosol] + Phosphate [cytosol]
   Genes: obgE [WP_092100500_1] or (I6L55_RS06350 [WP_049157408_1] and I6L55_RS06355 [WP_070510587_1])

19. Iron (III) transport via ABC system (FE3abc), EC 3.6.3.30
   ATP [cytosol] + H2O [cytosol] + Fe3+ [extracellular space] -> ADP [cytosol] + Fe3+ [cytosol] + H+ [cytosol] + Phosphate [cytosol]
   Genes: I6L55_RS06350 [WP_049157408_1] and I6L55_RS06355 [WP_070510587_1]

20. D-fructose transport via PEP:Pyr PTS (FRUpts)
   Phosphoenolpyruvate [cytosol] + D-Fructose [extracellular space] -> D-Fructose 1-phosphate [cytosol] + Pyruvate [cytosol]
   Genes: I6L55_RS12085 [WP_092100121_1] or (I6L55_RS12085 [WP_092100121_1] and ptsP [WP_092100647_1]) or (I6L55_RS12090 [WP_070422337_1] and I6L55_RS12085 [WP_092100121_1] and ptsP [WP_092100647_1])

21. D-glucuronate transport via proton symport, reversible (GLCURt2r)
   D-Glucuronate [extracellular space] + H+ [extracellular space] <-> D-Glucuronate [cytosol] + H+ [cytosol]

22. L-glutamate transport via ABC system (GLUabc), EC 3.6.3.21
   ATP [cytosol] + H2O [cytosol] + L-Glutamate [extracellular space] -> ADP [cytosol] + L-Glutamate [cytosol] + H+ [cytosol] + Phosphate [cytosol]
   Genes: I6L55_RS10595 [WP_070422944_1] and I6L55_RS10590 [WP_092103080_1]

23. L glutamate transport via proton symport  reversible (GLUt2r)
   L-Glutamate [extracellular space] + H+ [extracellular space] <-> L-Glutamate [cytosol] + H+ [cytosol]
   Genes: gltS [WP_070422284_1]

24. Na+/glutamate symport (GLUt4)
   L-Glutamate [extracellular space] + Sodium [extracellular space] -> L-Glutamate [cytosol] + Sodium [cytosol]
   Genes: gltS [WP_070422284_1]

25. Glycine betaine transport via proton symport, reversible (GLYBt2r)
   Glycine betaine [extracellular space] + H+ [extracellular space] <-> Glycine betaine [cytosol] + H+ [cytosol]
   Genes: I6L55_RS08880 [WP_083279308_1] or WP_092102794.1

26. Mercury transport (HGt)
   Hg2+ [extracellular space] <-> Hg2+ [cytosol]
   Genes: I6L55_RS04130 [WP_092100936_1]

27. L histidine reversible transport via proton symport (HISt2r)
   H+ [extracellular space] + L-Histidine [extracellular space] <-> H+ [cytosol] + L-Histidine [cytosol]
   Genes: I6L55_RS09135 [WP_070451137_1]

28. L isoleucine reversible transport via proton symport (ILEt2r)
   H+ [extracellular space] + L-Isoleucine [extracellular space] <-> H+ [cytosol] + L-Isoleucine [cytosol]
   Genes: brnQ [WP_092100468_1]

29. Inosine transport in via proton symport (INSt2)
   H+ [extracellular space] + Inosine [extracellular space] -> H+ [cytosol] + Inosine [cytosol]

30. L leucine reversible transport via proton symport (LEUt2r)
   H+ [extracellular space] + L-Leucine [extracellular space] <-> H+ [cytosol] + L-Leucine [cytosol]
   Genes: brnQ [WP_092100468_1]

31. L-leucine transport in via sodium symport (LEUt4rpp)
   L-Leucine [periplasm] + Sodium [periplasm] <-> L-Leucine [cytosol] + Sodium [cytosol]
   Genes: brnQ [WP_092100468_1]

32. L LACt3 (L_LACt3)
   L-Lactate [cytosol] + H+ [extracellular space] -> H+ [cytosol] + L-Lactate [extracellular space]
   Genes: I6L55_RS04280 [WP_092102878_1]

33. MALTHPabc
   ATP [cytosol] + H2O [cytosol] + Maltoheptaose [extracellular space] -> ADP [cytosol] + H+ [cytosol] + Maltoheptaose [cytosol] + Phosphate [cytosol]

34. L-methionine transport via ABC system (METabc)
   ATP [cytosol] + H2O [cytosol] + L-Methionine [extracellular space] -> ADP [cytosol] + H+ [cytosol] + L-Methionine [cytosol] + Phosphate [cytosol]
   Genes: (I6L55_RS07195 [WP_070450483_1] and I6L55_RS07190 [WP_070482425_1] and I6L55_RS02840 [WP_092100645_1]) or (I6L55_RS07195 [WP_070450483_1] and I6L55_RS07190 [WP_070482425_1] and I6L55_RS07205 [WP_092101520_1])

35. Magnesium transport in/out via permease (no H+) (MGt5)
   Magnesium [extracellular space] -> Magnesium [cytosol]
   Genes: I6L55_RS11010 [WP_070423200_1]

36. Nitrate transport in via proton symport (NO3t2)
   H+ [extracellular space] + Nitrate [extracellular space] -> H+ [cytosol] + Nitrate [cytosol]

37. O-antigen unit (O5) translocase (OAO5t3pp)
   H+ [periplasm] + Undecaprenyl diphosphate galactose-rhamnose-mannose-abequose-acetyl [cytosol] -> H+ [cytosol] + Undecaprenyl diphosphate galactose-rhamnose-mannose-abequose-acetyl [periplasm]

38. O-antigen unit (O5) translocase (OAO5t3ex)
   Undecaprenyl diphosphate galactose-rhamnose-mannose-abequose-acetyl [periplasm] -> Undecaprenyl diphosphate galactose-rhamnose-mannose-abequose-acetyl [extracellular space]

39. L phenylalanine reversible transport via proton symport (PHEt2r)
   H+ [extracellular space] + L-Phenylalanine [extracellular space] <-> H+ [cytosol] + L-Phenylalanine [cytosol]
   Genes: I6L55_RS09135 [WP_070451137_1]

40. Phosphate transport via ABC system (PIabc), EC 3.6.3.27
   ATP [cytosol] + H2O [cytosol] + Phosphate [extracellular space] -> ADP [cytosol] + H+ [cytosol] + 2 Phosphate [cytosol]
   Genes: pstB [WP_070828833_1]

41. Phosphate transport in/out via three Na+ symporter (PIt7)
   3 Sodium [extracellular space] + Phosphate [extracellular space] -> 3 Sodium [cytosol] + Phosphate [cytosol]
   Genes: I6L55_RS03550 [WP_092100805_1]

42. L serine reversible transport via proton symport (SERt2r)
   H+ [extracellular space] + L-Serine [extracellular space] <-> H+ [cytosol] + L-Serine [cytosol]
   Genes: I6L55_RS04390 [WP_092100982_1]

43. SKMt2
   H+ [extracellular space] + Shikimate [extracellular space] <-> H+ [cytosol] + Shikimate [cytosol]
   Genes: I6L55_RS02130 [WP_083291979_1]

44. Sulfate transport in via proton symport (SO4t2)
   H+ [extracellular space] + Sulfate [extracellular space] -> H+ [cytosol] + Sulfate [cytosol]
   Genes: I6L55_RS03780 [WP_092100858_1]

45. Spermidine transport via ABC system (SPMDabc), EC 3.6.3.31
   ATP [cytosol] + H2O [cytosol] + Spermidine [extracellular space] -> ADP [cytosol] + H+ [cytosol] + Phosphate [cytosol] + Spermidine [cytosol]

46. Sulfur diffusion (St)
   Sulfur [extracellular space] <-> Sulfur [cytosol]
   Genes: none (spontaneous)

47. Succinate efflux via proton symport (SUCCt2b)
   H+ [cytosol] + Succinate [cytosol] -> H+ [extracellular space] + Succinate [extracellular space]
   Genes: dcuC [WP_092100962_1]

48. Taurine transport via ABC system (TAURabc), EC 3.6.3.36
   ATP [cytosol] + H2O [cytosol] + Taurine [extracellular space] -> ADP [cytosol] + H+ [cytosol] + Phosphate [cytosol] + Taurine [cytosol]

49. L threonine reversible transport via proton symport (THRt2r)
   H+ [extracellular space] + L-Threonine [extracellular space] <-> H+ [cytosol] + L-Threonine [cytosol]
   Genes: WP_070483412.1

50. L tryptophan reversible transport via proton symport (TRPt2r)
   H+ [extracellular space] + L-Tryptophan [extracellular space] <-> H+ [cytosol] + L-Tryptophan [cytosol]
   Genes: I6L55_RS09135 [WP_070451137_1]

51. L tyrosine reversible transport via proton symport (TYRt2r)
   H+ [extracellular space] + L-Tyrosine [extracellular space] <-> H+ [cytosol] + L-Tyrosine [cytosol]
   Genes: I6L55_RS09135 [WP_070451137_1]

52. Uracil transport in via proton symport (URAt2)
   H+ [extracellular space] + Uracil [extracellular space] -> H+ [cytosol] + Uracil [cytosol]
   Genes: I6L55_RS12095 [WP_092100123_1]

53. L valine reversible transport via proton symport (VALt2r)
   H+ [extracellular space] + L-Valine [extracellular space] <-> H+ [cytosol] + L-Valine [cytosol]
   Genes: brnQ [WP_092100468_1]

54. Cobalt transport via ABC system (COabc)
   ATP [cytosol] + H2O [cytosol] + Co2+ [extracellular space] -> ADP [cytosol] + Co2+ [cytosol] + H+ [cytosol] + Phosphate [cytosol]
   Genes: I6L55_RS09565 [WP_070819858_1] and I6L55_RS00100 [WP_092100155_1]

55. Cobalt (Co+2) transport via diffusion (extracellular to cytoplasm) (COBALTt5)
   Co2+ [cytosol] <-> Co2+ [extracellular space]
   Genes: I6L55_RS11010 [WP_070423200_1]

56. Copper transport via ABC system (Cuabc), EC 3.6.3.4
   ATP [cytosol] + H2O [cytosol] + Cu2+ [extracellular space] -> ADP [cytosol] + Cu2+ [cytosol] + H+ [cytosol] + Phosphate [cytosol]
   Genes: I6L55_RS04135 [WP_092100938_1]

57. Copper export via ATPase (Cut1), EC 3.6.3.4
   ATP [cytosol] + Cu2+ [cytosol] + H2O [cytosol] -> ADP [cytosol] + H+ [cytosol] + Phosphate [cytosol] + Cu2+ [extracellular space]
   Genes: I6L55_RS11845 [WP_070423061_1] or I6L55_RS04135 [WP_092100938_1] or I6L55_RS10245 [WP_092102349_1]

58. Nitrite transport in via proton symport, reversible (NO2t2r)
   H+ [extracellular space] + Nitrite [extracellular space] <-> H+ [cytosol] + Nitrite [cytosol]
   Genes: WP_083279467.1

59. Nitrite transport out via proton antiport (NO2t3)
   Nitrite [cytosol] + H+ [extracellular space] -> H+ [cytosol] + Nitrite [extracellular space]
   Genes: WP_083279467.1

60. D-ribose transport via ABC system (RIBabc), EC 3.6.3.17
   ATP [cytosol] + H2O [cytosol] + D-Ribose [extracellular space] -> ADP [cytosol] + H+ [cytosol] + Phosphate [cytosol] + D-Ribose [cytosol]
   Genes: (I6L55_RS01150 [WP_070484060_1] and I6L55_RS01160 [WP_070840515_1] and I6L55_RS01165 [WP_083284758_1] and I6L55_RS01155 [WP_092100323_1]) or (I6L55_RS01150 [WP_070484060_1] and I6L55_RS01160 [WP_070840515_1] and I6L55_RS01165 [WP_083284758_1] and I6L55_RS01170 [WP_092100325_1])

61. D ribose transport out via ABC system (RIBabc1)
   ATP [cytosol] + H2O [cytosol] + D-Ribose [cytosol] -> ADP [cytosol] + H+ [cytosol] + Phosphate [cytosol] + D-Ribose [extracellular space]
   Genes: I6L55_RS01150 [WP_070484060_1] and I6L55_RS01160 [WP_070840515_1] and I6L55_RS01165 [WP_083284758_1] and I6L55_RS01170 [WP_092100325_1]